One subsystem of iJL197 (jclachance/iJL208), a genome-scale metabolic model of an organism or community that the file does not name: 11 reactions and 13 genes.

- H2O + Sucrose 6-phosphate → D-Fructose + D-Glucose 6-phosphate in the cytosol. Beta-fructofuranosidase (EC 3.2.1.26), encoded by Mfl515 or Mfl526.
- ATP + D-Fructose → ADP + D-Fructose 6-phosphate + H+ in the cytosol. hexokinase (D-fructose:ATP) (EC 2.7.1.1, 2.7.1.4), encoded by Mfl514.
- Chitin monomer C8H13NO5 + 3 H2O ⇌ 3 Acetate + Chitosan C6H11NO4 + 3 H+ in the extracellular space. CHTDNAe, encoded by Mfl558.
- Chitosan C6H11NO4 + 2 H2O ⇌ 3 D-Glucosamine in the extracellular space. CHTONASEe, encoded by Mfl347 or Mfl446.
- 6,7-Dihydropteridine + 3 H+ + NADPH → NADP+ + 5,6,7,8-tetrahydropteridine in the cytosol. Putative dihydropteridine reductase, bounds at 0 (EC 1.5.1.34), encoded by Mfl289. Closed in the default model.
- D-Glucosamine 6-phosphate + H2O → D-Fructose 6-phosphate + Ammonium in the cytosol. Glucosamine-6-phosphate deaminase (EC 3.5.99.6), encoded by Mfl031.
- 2-Deoxy-D-ribose 1-phosphate ⇌ 2-Deoxy-D-ribose 5-phosphate in the cytosol. Phosphopentomutase 2 (deoxyribose) (EC 5.4.2.7), encoded by Mfl120.
- 2-Deoxy-D-ribose 5-phosphate → Acetaldehyde + Glyceraldehyde 3-phosphate in the cytosol. deoxyribose-phosphate aldolase (EC 4.1.2.4), encoded by Mfl121 or Mfl639.
- ATP + D-Ribose → ADP + H+ + alpha-D-Ribose 5-phosphate in the cytosol. ribokinase (EC 2.7.1.15), encoded by rbsK [Mfl642].
- alpha-D-Ribose 5-phosphate ⇌ alpha-D-Ribose 1-phosphate in the cytosol. Phosphopentomutase (EC 5.4.2, 5.4.2.2, 5.4.2.7), encoded by Mfl120.
- H2O + alpha,alpha'-Trehalose 6-phosphate → D-Glucose 6-phosphate + D-Glucose in the cytosol. trehalose-6-phosphate hydrolase (EC 3.2.1.122, 3.2.1.93), encoded by Mfl499.

Subsystem: Alternate Carbon Metabolism